One subsystem of AGORA2 Staphylococcus aureus M0102, a genome-scale metabolic model of Staphylococcus aureus M0102, version 2.01: 4 reactions and 3 genes.

- 5-Aminosalicylic Acid (Mesalamine) [extracellular space] + Acetyl-CoA [cytosol] => N-Acetyl-5-Aminosalicylic Acid [extracellular space] + CoA [cytosol]. 5-aminosalicylic acid acetylation, encoded by 1157010.3.2507_49.peg.
- O2 [extracellular space] + R788 (Fostamatinib) [extracellular space] => CO2 [extracellular space] + H+ [cytosol] + phosphate [cytosol] + R406 [extracellular space]. Glycerone Phosphate Phosphohydrolase (Fostamatinib), encoded by 1157010.3.2436.peg.
- Gemcitabine + H2O + H+ => 2,2-Difluorodeoxyuridine + Ammonium in the cytosol. Cytidine Deaminase (Gemcitabine), encoded by 1157010.3.1408.peg.
- Acetyl-CoA [cytosol] + Isoniazid [extracellular space] <=> N-Acetylisoniazid [extracellular space] + CoA [cytosol]. 5-aminosalicylic acid acetylation, encoded by 1157010.3.2507_49.peg.

Subsystem: Drug metabolism